One subsystem of Pichia pastoris (DTUBiobuilder-2021/Pheast), a genome-scale metabolic model of Komagataella pastoris: 50 reactions and 41 genes.

1. L-Tyrosine:tRNA(Tyr) ligase (AMP-forming)
   ATP_C10H16N5O13P3 + L-Tyrosine_C9H11NO3 + tRNA(Tyr)_C15H21N5O10PR(C5H8O6PR)n => Diphosphate_P2H4O7 + AMP_C10H14N5O7P + L-Tyrosyl-tRNA(Tyr)_C24H30N6O12PR(C5H8O6PR)n  (mitochondrion)
   Genes: PAS_chr3_1110

2. L-Tyrosine:tRNA(Tyr) ligase (AMP-forming)
   ATP_C10H16N5O13P3 + L-Tyrosine_C9H11NO3 + tRNA(Tyr)_C15H21N5O10PR(C5H8O6PR)n => Diphosphate_P2H4O7 + AMP_C10H14N5O7P + L-Tyrosyl-tRNA(Tyr)_C24H30N6O12PR(C5H8O6PR)n  (cytosol)
   Genes: PAS_chr4_0522

3. L-Methionine:tRNAMet ligase (AMP-forming)
   ATP_C10H16N5O13P3 + L-Methionine_C5H11NO2S + tRNA(Met)_C15H21N5O10PR(C5H8O6PR)n => Diphosphate_P2H4O7 + AMP_C10H14N5O7P + L-Methionyl-tRNA_C20H30N6O11PSR(C5H8O6PR)n  (mitochondrion)
   Genes: PAS_chr2-1_0396

4. 10-Formyltetrahydrofolate:L-methionyl-tRNA N-formyltransferase
   10-Formyltetrahydrofolate_C20H23N7O7 + L-Methionyl-tRNA_C20H30N6O11PSR(C5H8O6PR)n => Tetrahydrofolate_C19H23N7O6 + N-Formylmethionyl-tRNA_C21H30N6O12PSR(C5H8O6PR)n  (mitochondrion)
   Genes: PAS_chr1-1_0212

5. L-Methionine:tRNAMet ligase (AMP-forming)
   ATP_C10H16N5O13P3 + L-Methionine_C5H11NO2S + tRNA(Met)_C15H21N5O10PR(C5H8O6PR)n => Diphosphate_P2H4O7 + AMP_C10H14N5O7P + L-Methionyl-tRNA_C20H30N6O11PSR(C5H8O6PR)n  (cytosol)
   Genes: PAS_chr2-1_0346

6. L-Serine:tRNA(Ser) ligase (AMP-forming)
   ATP_C10H16N5O13P3 + L-Serine_C3H7NO3 + tRNA(Ser)_C10H17O10PR2(C5H8O6PR)n => Diphosphate_P2H4O7 + AMP_C10H14N5O7P + L-Seryl-tRNA(Ser)_C13H22NO12PR2(C5H8O6PR)n  (mitochondrion)
   Genes: PAS_chr1-4_0104

7. L-Serine:tRNA(Ser) ligase (AMP-forming)
   ATP_C10H16N5O13P3 + L-Serine_C3H7NO3 + tRNA(Ser)_C10H17O10PR2(C5H8O6PR)n => Diphosphate_P2H4O7 + AMP_C10H14N5O7P + L-Seryl-tRNA(Ser)_C13H22NO12PR2(C5H8O6PR)n  (cytosol)
   Genes: PAS_chr1-4_0463

8. L-serine:tRNASec ligase (AMP-forming)
   ATP_C10H16N5O13P3 + L-Serine_C3H7NO3 + tRNA(Sec)_C10H17O10PR2(C5H8O6PR)n => Diphosphate_P2H4O7 + AMP_C10H14N5O7P + L-Seryl-tRNA(Sec)_C13H22NO12PR2(C5H8O6PR)n  (mitochondrion)
   Genes: PAS_chr1-4_0104

9. L-serine:tRNASec ligase (AMP-forming)
   ATP_C10H16N5O13P3 + L-Serine_C3H7NO3 + tRNA(Sec)_C10H17O10PR2(C5H8O6PR)n => Diphosphate_P2H4O7 + AMP_C10H14N5O7P + L-Seryl-tRNA(Sec)_C13H22NO12PR2(C5H8O6PR)n  (cytosol)
   Genes: PAS_chr1-4_0463

10. L-Aspartate:tRNA(Asp) ligase (AMP-forming)
   ATP_C10H16N5O13P3 + L-Aspartate_C4H7NO4 + tRNA(Asp)_C10H17O10PR2(C5H8O6PR)n => Diphosphate_P2H4O7 + AMP_C10H14N5O7P + L-Aspartyl-tRNA(Asp)_C14H22NO13PR2(C5H8O6PR)n  (cytosol)
   Genes: PAS_chr1-4_0095

11. L-Aspartate:tRNA(Asp) ligase (AMP-forming)
   ATP_C10H16N5O13P3 + L-Aspartate_C4H7NO4 + tRNA(Asp)_C10H17O10PR2(C5H8O6PR)n => Diphosphate_P2H4O7 + AMP_C10H14N5O7P + L-Aspartyl-tRNA(Asp)_C14H22NO13PR2(C5H8O6PR)n  (mitochondrion)
   Genes: PAS_chr4_0101

12. Glycine:tRNA(Gly) ligase (AMP-forming)
   ATP_C10H16N5O13P3 + Glycine_C2H5NO2 + tRNA(Gly)_C10H17O10PR2(C5H8O6PR)n => Diphosphate_P2H4O7 + AMP_C10H14N5O7P + Glycyl-tRNA(Gly)_C12H20NO11PR2(C5H8O6PR)n  (cytosol)
   Genes: PAS_chr3_0376

13. Glycine:tRNA(Gly) ligase (AMP-forming)
   ATP_C10H16N5O13P3 + Glycine_C2H5NO2 + tRNA(Gly)_C10H17O10PR2(C5H8O6PR)n => Diphosphate_P2H4O7 + AMP_C10H14N5O7P + Glycyl-tRNA(Gly)_C12H20NO11PR2(C5H8O6PR)n  (mitochondrion)
   Genes: PAS_chr3_0376

14. L-Proline:tRNA(Pro) ligase (AMP-forming)
   ATP_C10H16N5O13P3 + L-Proline_C5H9NO2 + tRNA(Pro)_C10H17O10PR2(C5H8O6PR)n => Diphosphate_P2H4O7 + AMP_C10H14N5O7P + L-Prolyl-tRNA(Pro)_C15H24NO11PR2(C5H8O6PR)n  (cytosol)
   Genes: PAS_chr2-2_0209

15. L-Proline:tRNA(Pro) ligase (AMP-forming)
   ATP_C10H16N5O13P3 + L-Proline_C5H9NO2 + tRNA(Pro)_C10H17O10PR2(C5H8O6PR)n => Diphosphate_P2H4O7 + AMP_C10H14N5O7P + L-Prolyl-tRNA(Pro)_C15H24NO11PR2(C5H8O6PR)n  (mitochondrion)
   Genes: PAS_chr1-1_0391

16. L-Cysteine:tRNA(Cys) ligase (AMP-forming)
   ATP_C10H16N5O13P3 + L-Cysteine_C3H7NO2S + tRNA(Cys)_C15H21N5O10PR(C5H8O6PR)n => Diphosphate_P2H4O7 + AMP_C10H14N5O7P + L-Cysteinyl-tRNA(Cys)_C18H26N6O11PSR(C5H8O6PR)n  (cytosol)
   Genes: PAS_chr1-4_0514

17. L-Cysteine:tRNA(Cys) ligase (AMP-forming)
   ATP_C10H16N5O13P3 + L-Cysteine_C3H7NO2S + tRNA(Cys)_C15H21N5O10PR(C5H8O6PR)n => Diphosphate_P2H4O7 + AMP_C10H14N5O7P + L-Cysteinyl-tRNA(Cys)_C18H26N6O11PSR(C5H8O6PR)n  (mitochondrion)

18. L-Glutamine:tRNA(Gln) ligase (AMP-forming)
   ATP_C10H16N5O13P3 + L-Glutamine_C5H10N2O3 + tRNA(Gln)_C15H21N5O10PR(C5H8O6PR)n => Diphosphate_P2H4O7 + AMP_C10H14N5O7P + Glutaminyl-tRNA_C20H29N7O12PR(C5H8O6PR)n  (cytosol)
   Genes: PAS_chr3_0285

19. L-Glutamine:tRNA(Gln) ligase (AMP-forming)
   ATP_C10H16N5O13P3 + L-Glutamine_C5H10N2O3 + tRNA(Gln)_C15H21N5O10PR(C5H8O6PR)n => Diphosphate_P2H4O7 + AMP_C10H14N5O7P + Glutaminyl-tRNA_C20H29N7O12PR(C5H8O6PR)n  (mitochondrion)

20. L-Arginine:tRNA(Arg) ligase (AMP-forming)
   ATP_C10H16N5O13P3 + L-Arginine_C6H14N4O2 + tRNA(Arg)_C15H21N5O10PR(C5H8O6PR)n => Diphosphate_P2H4O7 + AMP_C10H14N5O7P + L-Arginyl-tRNA(Arg)_C21H33N9O11PR(C5H8O6PR)n  (mitochondrion)

21. L-Tryptophan -tRNA(Trp) ligase (AMP-forming)
   ATP_C10H16N5O13P3 + L-Tryptophan_C11H12N2O2 + tRNA(Trp)_C15H21N5O10PR(C5H8O6PR)n => Diphosphate_P2H4O7 + AMP_C10H14N5O7P + L-Tryptophanyl-tRNA(Trp)_C26H31N7O11PR(C5H8O6PR)n  (mitochondrion)
   Genes: PAS_chr2-2_0245

22. L-Tryptophan -tRNA(Trp) ligase (AMP-forming)
   ATP_C10H16N5O13P3 + L-Tryptophan_C11H12N2O2 + tRNA(Trp)_C15H21N5O10PR(C5H8O6PR)n => Diphosphate_P2H4O7 + AMP_C10H14N5O7P + L-Tryptophanyl-tRNA(Trp)_C26H31N7O11PR(C5H8O6PR)n  (cytosol)
   Genes: PAS_chr3_0165

23. L-Phenylalanine:tRNA(Ala) ligase (AMP-forming)
   ATP_C10H16N5O13P3 + L-Phenylalanine_C9H11NO2 + tRNA(Phe)_C10H17O10PR2(C5H8O6PR)n => Diphosphate_P2H4O7 + AMP_C10H14N5O7P + L-Phenylalanyl-tRNA(Phe)_C19H26NO11PR2(C5H8O6PR)n  (cytosol)
   Genes: PAS_chr3_0144 and PAS_chr4_0276

24. L-Phenylalanine:tRNA(Ala) ligase (AMP-forming)
   ATP_C10H16N5O13P3 + L-Phenylalanine_C9H11NO2 + tRNA(Phe)_C10H17O10PR2(C5H8O6PR)n => Diphosphate_P2H4O7 + AMP_C10H14N5O7P + L-Phenylalanyl-tRNA(Phe)_C19H26NO11PR2(C5H8O6PR)n  (mitochondrion)
   Genes: PAS_chr1-4_0558

25. L-Histidine:tRNA(His) ligase (AMP-forming)
   ATP_C10H16N5O13P3 + L-Histidine_C6H9N3O2 + tRNA(His)_C10H17O10PR2(C5H8O6PR)n => Diphosphate_P2H4O7 + AMP_C10H14N5O7P + L-Histidyl-tRNA(His)_C16H24N3O11PR2(C5H8O6PR)n  (cytosol)
   Genes: PAS_chr1-3_0244

26. L-Histidine:tRNA(His) ligase (AMP-forming)
   ATP_C10H16N5O13P3 + L-Histidine_C6H9N3O2 + tRNA(His)_C10H17O10PR2(C5H8O6PR)n => Diphosphate_P2H4O7 + AMP_C10H14N5O7P + L-Histidyl-tRNA(His)_C16H24N3O11PR2(C5H8O6PR)n  (mitochondrion)
   Genes: PAS_chr1-3_0244

27. L-Asparagine:tRNA(Asn) ligase (AMP-forming)
   ATP_C10H16N5O13P3 + L-Asparagine_C4H8N2O3 + tRNA(Asn)_C10H17O10PR2(C5H8O6PR)n => Diphosphate_P2H4O7 + AMP_C10H14N5O7P + L-Asparaginyl-tRNA(Asn)_C14H23N2O12PR2(C5H8O6PR)n  (mitochondrion)
   Genes: PAS_chr1-1_0392

28. L-Asparagine:tRNA(Asn) ligase (AMP-forming)
   ATP_C10H16N5O13P3 + L-Asparagine_C4H8N2O3 + tRNA(Asn)_C10H17O10PR2(C5H8O6PR)n => Diphosphate_P2H4O7 + AMP_C10H14N5O7P + L-Asparaginyl-tRNA(Asn)_C14H23N2O12PR2(C5H8O6PR)n  (cytosol)
   Genes: PAS_chr1-1_0390

29. L-Threonine:tRNA(Thr) ligase (AMP-forming)
   ATP_C10H16N5O13P3 + L-Threonine_C4H9NO3 + tRNA(Thr)_C10H17O10PR2(C5H8O6PR)n => Diphosphate_P2H4O7 + AMP_C10H14N5O7P + L-Threonyl-tRNA(Thr)_C14H24NO12PR2(C5H8O6PR)n  (mitochondrion)
   Genes: PAS_chr2-1_0673

30. L-Threonine:tRNA(Thr) ligase (AMP-forming)
   ATP_C10H16N5O13P3 + L-Threonine_C4H9NO3 + tRNA(Thr)_C10H17O10PR2(C5H8O6PR)n => Diphosphate_P2H4O7 + AMP_C10H14N5O7P + L-Threonyl-tRNA(Thr)_C14H24NO12PR2(C5H8O6PR)n  (cytosol)
   Genes: PAS_chr2-2_0238

31. L-Leucine:tRNA(Leu) ligase (AMP-forming)
   ATP_C10H16N5O13P3 + L-Leucine_C6H13NO2 + tRNA(Leu)_C15H21N5O10PR(C5H8O6PR)n => Diphosphate_P2H4O7 + AMP_C10H14N5O7P + L-Leucyl-tRNA_C21H32N6O11PR(C5H8O6PR)n  (mitochondrion)
   Genes: PAS_chr1-4_0534

32. L-Leucine:tRNA(Leu) ligase (AMP-forming)
   ATP_C10H16N5O13P3 + L-Leucine_C6H13NO2 + tRNA(Leu)_C15H21N5O10PR(C5H8O6PR)n => Diphosphate_P2H4O7 + AMP_C10H14N5O7P + L-Leucyl-tRNA_C21H32N6O11PR(C5H8O6PR)n  (cytosol)
   Genes: PAS_chr4_0393

33. L-Isoleucine:tRNA(Ile) ligase (AMP-forming)
   ATP_C10H16N5O13P3 + L-Isoleucine_C6H13NO2 + tRNA(Ile)_C15H21N5O10PR(C5H8O6PR)n => Diphosphate_P2H4O7 + AMP_C10H14N5O7P + L-Isoleucyl-tRNA(Ile)_C21H32N6O11PR(C5H8O6PR)n  (mitochondrion)
   Genes: PAS_chr2-1_0123

34. L-Isoleucine:tRNA(Ile) ligase (AMP-forming)
   ATP_C10H16N5O13P3 + L-Isoleucine_C6H13NO2 + tRNA(Ile)_C15H21N5O10PR(C5H8O6PR)n => Diphosphate_P2H4O7 + AMP_C10H14N5O7P + L-Isoleucyl-tRNA(Ile)_C21H32N6O11PR(C5H8O6PR)n  (cytosol)
   Genes: PAS_chr4_0709

35. L-Lysine:tRNALys ligase (AMP-forming)
   ATP_C10H16N5O13P3 + L-Lysine_C6H14N2O2 + tRNA(Lys)_C10H17O10PR2(C5H8O6PR)n => Diphosphate_P2H4O7 + AMP_C10H14N5O7P + L-Lysyl-tRNA_C16H29N2O11PR2(C5H8O6PR)n  (mitochondrion)
   Genes: PAS_chr1-1_0047

36. L-Lysine:tRNALys ligase (AMP-forming)
   ATP_C10H16N5O13P3 + L-Lysine_C6H14N2O2 + tRNA(Lys)_C10H17O10PR2(C5H8O6PR)n => Diphosphate_P2H4O7 + AMP_C10H14N5O7P + L-Lysyl-tRNA_C16H29N2O11PR2(C5H8O6PR)n  (cytosol)
   Genes: PAS_chr3_0949

37. L-Alanine:tRNA(Ala) ligase (AMP-forming)
   ATP_C10H16N5O13P3 + L-Alanine_C3H7NO2 + tRNA(Ala)_C10H17O10PR2(C5H8O6PR)n => Diphosphate_P2H4O7 + AMP_C10H14N5O7P + L-Alanyl-tRNA_C13H22NO11PR2(C5H8O6PR)n  (cytosol)
   Genes: PAS_chr3_0462

38. L-Alanine:tRNA(Ala) ligase (AMP-forming)
   ATP_C10H16N5O13P3 + L-Alanine_C3H7NO2 + tRNA(Ala)_C10H17O10PR2(C5H8O6PR)n => Diphosphate_P2H4O7 + AMP_C10H14N5O7P + L-Alanyl-tRNA_C13H22NO11PR2(C5H8O6PR)n  (mitochondrion)

39. L-Valine:tRNAVal ligase (AMP-forming)
   ATP_C10H16N5O13P3 + L-Valine_C5H11NO2 + tRNA(Val)_C15H21N5O10PR(C5H8O6PR)n => Diphosphate_P2H4O7 + AMP_C10H14N5O7P + L-Valyl-tRNA(Val)_C20H30N6O11PR(C5H8O6PR)n  (cytosol)
   Genes: PAS_chr3_0754

40. L-Valine:tRNAVal ligase (AMP-forming)
   ATP_C10H16N5O13P3 + L-Valine_C5H11NO2 + tRNA(Val)_C15H21N5O10PR(C5H8O6PR)n => Diphosphate_P2H4O7 + AMP_C10H14N5O7P + L-Valyl-tRNA(Val)_C20H30N6O11PR(C5H8O6PR)n  (mitochondrion)
   Genes: PAS_chr3_0754

41. Asp-tRNA(Asn):L-glutamine amido-ligase (ADP-forming)
   ATP_C10H16N5O13P3 + H2O_H2O + L-Glutamine_C5H10N2O3 + L-Aspartyl-tRNA(Asn)_C14H22NO13PR2(C5H8O6PR)n => ADP_C10H15N5O10P2 + Orthophosphate_H3PO4 + L-Glutamate_C5H9NO4 + L-Asparaginyl-tRNA(Asn)_C14H23N2O12PR2(C5H8O6PR)n  (cytosol)
   Genes: PAS_chr2-1_0400

42. L-Glutamate:tRNA(Glu) ligase (AMP-forming)
   ATP_C10H16N5O13P3 + L-Glutamate_C5H9NO4 + tRNA(Glu)_C15H21N5O10PR(C5H8O6PR)n => Diphosphate_P2H4O7 + AMP_C10H14N5O7P + L-Glutamyl-tRNA(Glu)_C20H28N6O13PR(C5H8O6PR)n  (cytosol)
   Genes: PAS_chr1-4_0598

43. Asp-tRNA(Asn):L-glutamine amido-ligase (ADP-forming)
   ATP_C10H16N5O13P3 + H2O_H2O + L-Glutamine_C5H10N2O3 + L-Aspartyl-tRNA(Asn)_C14H22NO13PR2(C5H8O6PR)n => ADP_C10H15N5O10P2 + Orthophosphate_H3PO4 + L-Glutamate_C5H9NO4 + L-Asparaginyl-tRNA(Asn)_C14H23N2O12PR2(C5H8O6PR)n  (mitochondrion)
   Genes: PAS_chr4_0705

44. L-Glutamate:tRNA(Glu) ligase (AMP-forming)
   ATP_C10H16N5O13P3 + L-Glutamate_C5H9NO4 + tRNA(Glu)_C15H21N5O10PR(C5H8O6PR)n => Diphosphate_P2H4O7 + AMP_C10H14N5O7P + L-Glutamyl-tRNA(Glu)_C20H28N6O13PR(C5H8O6PR)n  (mitochondrion)
   Genes: PAS_chr1-1_0241

45. Glu-tRNA(Gln):L-glutamine amido-ligase(ADP-forming)
   ATP_C10H16N5O13P3 + H2O_H2O + L-Glutamine_C5H10N2O3 + L-Glutamyl-tRNA(Gln)_C20H28N6O13PR(C5H8O6PR)n => ADP_C10H15N5O10P2 + Orthophosphate_H3PO4 + L-Glutamate_C5H9NO4 + Glutaminyl-tRNA_C20H29N7O12PR(C5H8O6PR)n  (cytosol)
   Genes: PAS_chr2-1_0400

46. Glu-tRNA(Gln):L-glutamine amido-ligase(ADP-forming)
   ATP_C10H16N5O13P3 + H2O_H2O + L-Glutamine_C5H10N2O3 + L-Glutamyl-tRNA(Gln)_C20H28N6O13PR(C5H8O6PR)n => ADP_C10H15N5O10P2 + Orthophosphate_H3PO4 + L-Glutamate_C5H9NO4 + Glutaminyl-tRNA_C20H29N7O12PR(C5H8O6PR)n  (mitochondrion)
   Genes: PAS_chr4_0705

47. tRNA-uridine uracilmutase
   tRNA_C10H17O10PR2(C5H8O6PR)n <=> tRNAP  (mitochondrion)
   Genes: PAS_chr2-1_0777 or PAS_chr4_0178 or PAS_chr2-1_0090

48. S-Adenosyl-L-methionine:tRNA guanine N2-methyltransferase
   tRNA(Ala)_C10H17O10PR2(C5H8O6PR)n + S-Adenosyl-L-methionine_C15H22N6O5S <=> S-Adenosyl-L-homocysteine_C14H20N6O5S + tRNA containing N2-methylguanine_C11H16N5O8P(C5H8O6PR)n(C5H8O6PR)n  (mitochondrion)
   Genes: PAS_chr2-1_0090

49. L-Arginyl-tRNA:protein arginyltransferase
   Protein_C2H4NO2R(C2H2NOR)n + L-Arginyl-tRNA(Arg)_C21H33N9O11PR(C5H8O6PR)n => tRNA(Arg)_C15H21N5O10PR(C5H8O6PR)n + L-Arginyl-protein_C8H16N5O3R(C2H2NOR)n  (cytosol)
   Genes: PAS_chr4_0401

50. L-Arginine:tRNA(Arg) ligase (AMP-forming)
   ATP_C10H16N5O13P3 + L-Arginine_C6H14N4O2 + tRNA(Arg)_C15H21N5O10PR(C5H8O6PR)n => Diphosphate_P2H4O7 + AMP_C10H14N5O7P + L-Arginyl-tRNA(Arg)_C21H33N9O11PR(C5H8O6PR)n  (cytosol)
   Genes: PAS_chr3_0166

Genes: PAS_chr1-1_0212, PAS_chr4_0401, PAS_chr3_1110, PAS_chr4_0522, PAS_chr2-1_0396, PAS_chr2-1_0346, PAS_chr1-4_0104, PAS_chr1-4_0463, PAS_chr1-4_0095, PAS_chr4_0101, PAS_chr3_0376, PAS_chr2-2_0209, PAS_chr1-1_0391, PAS_chr1-4_0514, PAS_chr1-1_0241, PAS_chr1-4_0598, PAS_chr3_0285, PAS_chr3_0166, PAS_chr2-2_0245, PAS_chr3_0165, PAS_chr3_0144, PAS_chr4_0276, PAS_chr1-4_0558, PAS_chr1-3_0244, PAS_chr1-1_0392, PAS_chr1-1_0390, PAS_chr2-1_0673, PAS_chr2-2_0238, PAS_chr1-4_0534, PAS_chr4_0393, PAS_chr2-1_0123, PAS_chr4_0709, PAS_chr1-1_0047, PAS_chr3_0949, PAS_chr3_0462, PAS_chr3_0754, PAS_chr2-1_0400, PAS_chr4_0705, PAS_chr2-1_0777, PAS_chr4_0178, PAS_chr2-1_0090

Subsystem: Aminoacyl-tRNA biosynthesis